model_aferrooxidans_v4_clone (jcapels/boimmg): Glyoxylate and dicarboxylate metabolism
Organism: an organism or community that the file does not name
8 reactions and 17 genes.

reaction | equation | compartment | EC | gene rule | PMID
ATP + L-Glutamate + Ammonia => ADP + Orthophosphate + L-Glutamine | L-Glutamate + Ammonia + ATP → ADP + Orthophosphate + L-Glutamine | inside | 6.3.1.2 | AFER_RS01260 or AFER_RS01255 | -
ATP + Acetate + CoA => AMP + Diphosphate + Acetyl-CoA | Acetate + ATP + CoA → Diphosphate + AMP + Acetyl-CoA | inside | 6.2.1.1 | AFER_RS06620 or AFER_RS05885 or AFER_RS08505 | -
2 Acetyl-CoA => CoA + Acetoacetyl-CoA | 2 Acetyl-CoA → Acetoacetyl-CoA + CoA | inside | 2.3.1.16, 2.3.1.9 | AFER_RS01350 or AFER_RS00420 or AFER_RS00545 | -
Glycine + Tetrahydrofolate + NAD+ <=> 5,10-Methylenetetrahydrofolate + Ammonia + CO2 + NADH + H+ | Glycine + NAD+ + Tetrahydrofolate ⇌ H+ + Ammonia + NADH + CO2 + 5,10-Methylenetetrahydrofolate | inside | 1.4.4.2, 2.1.2.10, 1.8.1.4 | AFER_RS04265 or AFER_RS01520 or AFER_RS03690 or AFER_RS05735 or AFER_RS05725 | -
D-Ribulose 1,5-bisphosphate + Oxygen <=> 3-Phospho-D-glycerate + 2-Phosphoglycolate | Oxygen + D-Ribulose 1,5-bisphosphate ⇌ 2-Phosphoglycolate + 3-Phospho-D-glycerate | inside | 4.1.1.39 | AFER_RS00615 or AFER_RS00610 | -
(R)-Methylmalonyl-CoA => Succinyl-CoA | Succinyl-CoA → (R)-Methylmalonyl-CoA | inside | 5.4.99.2 | AFER_RS03735 | -
(R)-Methylmalonyl-CoA <=> (S)-Methylmalonyl-CoA | (R)-Methylmalonyl-CoA ⇌ (S)-Methylmalonyl-CoA | inside | 5.1.99.1 | AFER_RS00535 | -
(2S)-Ethylmalonyl-CoA <=> (2R)-Ethylmalonyl-CoA | (2S)-Ethylmalonyl-CoA ⇌ (2R)-Ethylmalonyl-CoA | inside | 5.1.99.1 | AFER_RS00535 | -